One subsystem of AGORA2 Salmonella enterica subsp enterica serovar Agona str 18 H 07, a genome-scale metabolic model of Salmonella enterica subsp enterica serovar Agona str 18 H 07, version 2.01: 13 reactions and 24 genes.

reaction | equation | compartment | EC | gene rule | PMID
Alanyl Aminopeptidase (Cys-Gly) | L-cysteinylglycine + Water → L-cysteine + Glycine | cytosol | 3.4.11.1, 3.4.11.2, 3.4.11.23, 3.4.13.-, 3.4.13.18 | (WP_001018214.1 or SA18_RS27755) or SA18_RS26420 or SA18_RS20800 or SA18_RS25510 or SA18_RS11115 or (WP_000133541.1 or SA18_RS13950) or (SA18_RS11115 or SA18_RS23910) | -
Gamma-Glutamylcysteine Synthetase | ATP + L-cysteine + L-glutamate → ADP + gamma-L-Glutamyl-L-cysteine + proton + hydrogenphosphate | cytosol | 6.3.2.2 | WP_001196911.1 or WP_000611821.1 or SA18_RS11250 | -
Glutathione Synthetase | ATP + gamma-L-Glutamyl-L-cysteine + Glycine → ADP + Reduced glutathione + proton + hydrogenphosphate | cytosol | 6.3.2.3 | WP_000593248.1 or SA18_RS08485 | -
Glutathione: 15-HPETE oxidoreductase | 15(S)-HPETE(1-) + 2 Reduced glutathione ⇌ Oxidized glutathione + Water + (15S)-15-Hydroxy-5,8,11-cis-13-trans-eicosatetraenoate | cytosol | - | SA18_RS09535 or WP_001181566.1 | -
glutathione disulfide reductase | 2 Reduced glutathione + Nicotinamide adenine dinucleotide phosphate ⇌ Oxidized glutathione + proton + Nicotinamide adenine dinucleotide phosphate - reduced | cytosol | 1.8.1.7 | SA18_RS12080 | -
Glutathione Peroxidase | 2 Reduced glutathione + Hydrogen peroxide → Oxidized glutathione + 2 Water | cytosol | 1.11.1.9 | (WP_001181566.1 or SA18_RS09535) or (SA18_RS09535 or WP_001181566.1) | -
Glutathione:poly(4-glutamyl-cysteinyl)glycine 4-glutamylcysteinyltransferase | (gamma-Glutamylcysteine)n-glycine + Reduced glutathione ⇌ [Glu(-Cys)]n+1-Gly + Glycine | cytosol | - | WP_000805111.1 | -
(5-L-Glutamyl)-L-Amino-Acid 5-Glutamyltransferase (Cyclizing) | gamma-L-Glutamyl-L-cysteine → 5-oxoprolinate + L-cysteine | cytosol | 2.3.2.4 | WP_001219167.1 | -
5-Oxoproline Amidohydrolase (ATP-Hydrolysing) (Ir) | 5-oxoprolinate + ATP + 2 Water → ADP + L-glutamate + proton + hydrogenphosphate | cytosol | 3.5.2.9 | WP_000105550.1 or SA18_RS08405 | -
(5-Glutamyl)-peptide:amino-acid 5-glutamyltransferase | L-3-Cyanoalanine + L-glutamate + proton ⇌ gamma-Glutamyl-beta-cyanoalanine + Water | cytosol | 2.3.2.2 | SA18_RS11865 | -
(5-Glutamyl)-peptide:amino-acid 5-glutamyltransferase | L-3-Cyanoalanine + L-glutamate + 2 proton → gamma-Glutamyl-3-aminopropiononitrile + Carbon dioxide + Water | cytosol | 2.3.2.2 | SA18_RS11865 | -
Gamma-glutamyltransferase | L-cysteinylglycine + L-glutamate → Reduced glutathione + Water | cytosol | 2.3.2.2 | SA18_RS11865 | -
trypanothione:hydroperoxide oxidoreductase | N1,N8-Bis(glutathionyl)spermidine + Hydroperoxide ⇌ Water + ROH + Trypanothione disulfide | cytosol | - | WP_000152297.1 or WP_001068686.1 | -

Genes: SA18_RS11865, WP_001018214.1, SA18_RS27755, SA18_RS26420, SA18_RS20800, SA18_RS25510, SA18_RS11115, WP_000133541.1, SA18_RS13950, SA18_RS23910, WP_001196911.1, WP_000611821.1, SA18_RS11250, SA18_RS09535, WP_001181566.1, SA18_RS12080, WP_000593248.1, SA18_RS08485, WP_000105550.1, SA18_RS08405, WP_000805111.1, WP_000152297.1, WP_001068686.1, WP_001219167.1

Subsystem: Glutathione metabolism